16bestgem Phytophthora infestans: D-myo-inositol (1,4,5,6)-tetrakisphosphate biosynthesis
Organism: Phytophthora infestans
3 reactions and 5 genes.

- D-myo-inositol (1,3,4)-trisphosphate + ATP → H+ + D-myo-inositol (1,3,4,6)-tetrakisphosphate + ADP in the cytosol. ATP:1D-myo-inositol-1,3,4-trisphosphate 6-phosphotransferase, encoded by (PITG_15924T0) or (PITG_12275T0 and PITG_12274T0) or (PITG_00299T0).
- D-myo-inositol (1,3,4,6)-tetrakisphosphate + ATP → H+ + D-myo-inositol 1,3,4,5,6-pentakisphosphate + ADP in the cytosol. ATP:1D-myo-inositol-1,3,4,6-tetrakisphosphate 5-phosphotransferase, encoded by PITG_04822T0.
- D-myo-inositol (1,4,5,6)-tetrakisphosphate + ATP → H+ + D-myo-inositol 1,3,4,5,6-pentakisphosphate + ADP in the cytosol. ATP:1D-myo-inositol-1,4,5-trisphosphate 6-phosphotransferase, encoded by PITG_04822T0.

Genes: PITG_15924T0, PITG_12275T0, PITG_12274T0, PITG_00299T0, PITG_04822T0